One subsystem of 370_genome (pavan-kumar-s/community_modelling), a genome-scale metabolic model of an organism or community that the file does not name: 34 reactions and 7 genes.

1. 2-phospho-D-glycerate hydro-lyase (phosphoenolpyruvate-forming), EC 4.2.1.11
   2-Phospho-D-glycerate <=> H2O + Phosphoenolpyruvate  (cytosol)
   Genes: NODE_1_317238_318521

2. ATP:pyruvate 2-O-phosphotransferase, EC 2.7.1.40
   H+ + ADP + Phosphoenolpyruvate => Pyruvate + ATP  (cytosol)
   Genes: NODE_1_354799_356229

3. GTP:pyruvate 2-O-phosphotransferase, EC 2.7.1.40
   H+ + Phosphoenolpyruvate + GDP => Pyruvate + GTP  (cytosol)
   Genes: NODE_1_354799_356229

4. CTP:pyruvate 2-O-phosphotransferase, EC 2.7.1.40
   H+ + Phosphoenolpyruvate + CDP => Pyruvate + CTP  (cytosol)
   Genes: NODE_1_354799_356229

5. CTP:D-fructose-6-phosphate 1-phosphotransferase, EC 2.7.1.11
   CTP + D-fructose-6-phosphate => H+ + CDP + D-fructose-1,6-bisphosphate  (cytosol)

6. D-fructose-1,6-bisphosphate D-glyceraldehyde-3-phosphate-lyase (glycerone-phosphate-forming), EC 4.1.2.13, 4.1.2.7
   D-fructose-1,6-bisphosphate <=> Glycerone-phosphate + Glyceraldehyde3-phosphate  (cytosol)
   Genes: NODE_3_341801_342814

7. D-glyceraldehyde-3-phosphate aldose-ketose-isomerase, EC 5.3.1.1
   Glyceraldehyde3-phosphate <=> Glycerone-phosphate  (cytosol)
   Genes: NODE_1_901093_900326

8. Sedoheptulose 1,7-bisphosphate D-glyceraldehyde-3-phosphate-lyase, EC 4.1.2.13, 4.1.2.7
   Sedoheptulose 1,7-bisphosphate <=> D-Erythrose4-phosphate + Glycerone-phosphate  (cytosol)
   Genes: NODE_3_341801_342814

9. D-Fructose 1-phosphate D-glyceraldehyde-3-phosphate-lyase, EC 4.1.2.13, 4.1.2.7
   D-fructose-1-phosphate <=> Glycerone-phosphate + D-Glyceraldehyde  (cytosol)
   Genes: NODE_3_341801_342814

10. beta-D-fructose-1,6-bisphosphate D-glyceraldehyde-3-phosphate-lyase (glycerone-phosphate-forming), EC 4.1.2.13, 4.1.2.7
   1,6-di-O-phosphonato-beta-D-fructofuranose <=> Glycerone-phosphate + Glyceraldehyde3-phosphate  (cytosol)
   Genes: NODE_3_341801_342814

11. D-Glyceraldehyde-3-phosphate:NAD+ oxidoreductase(phosphorylating), EC 1.2.1.12
   Phosphate + NAD + Glyceraldehyde3-phosphate <=> H+ + NADH + 1,3-Bisphospho-D-glycerate  (cytosol)
   Genes: NODE_1_1149940_1150995

12. ATP:3-phospho-D-glycerate 1-phosphotransferase, EC 2.7.2.3
   ATP + 3-Phosphoglycerate <=> ADP + 1,3-Bisphospho-D-glycerate  (cytosol)
   Genes: NODE_1_902363_901161

13. CTP:Sedoheptulose 7-phosphate 1-phosphotransferase, EC 2.7.1.11
   CTP + Sedoheptulose7-phosphate => H+ + CDP + Sedoheptulose 1,7-bisphosphate  (cytosol)

14. CTP:D-Tagatose 6-phosphate 1-phosphotransferase, EC 2.7.1.11
   CTP + D-Tagatose 6-phosphate => H+ + CDP + D-Tagatose 1,6-biphosphate  (cytosol)

15. CTP:D-fructose-6-phosphate 1-phosphotransferase, EC 2.7.1.11
   CTP + 6-O-phosphonato-beta-D-fructofuranose => H+ + CDP + 1,6-di-O-phosphonato-beta-D-fructofuranose  (cytosol)

16. UTP:pyruvate 2-O-phosphotransferase, EC 2.7.1.40
   H+ + UDP + Phosphoenolpyruvate => Pyruvate + UTP  (cytosol)
   Genes: NODE_1_354799_356229

17. UTP:D-fructose-6-phosphate 1-phosphotransferase, EC 2.7.1.11
   UTP + D-fructose-6-phosphate => H+ + UDP + D-fructose-1,6-bisphosphate  (cytosol)

18. UTP:Sedoheptulose 7-phosphate 1-phosphotransferase, EC 2.7.1.11
   UTP + Sedoheptulose7-phosphate => H+ + UDP + Sedoheptulose 1,7-bisphosphate  (cytosol)

19. UTP:D-Tagatose 6-phosphate 1-phosphotransferase, EC 2.7.1.11
   UTP + D-Tagatose 6-phosphate => H+ + UDP + D-Tagatose 1,6-biphosphate  (cytosol)

20. UTP:D-fructose-6-phosphate 1-phosphotransferase, EC 2.7.1.11
   UTP + 6-O-phosphonato-beta-D-fructofuranose => H+ + UDP + 1,6-di-O-phosphonato-beta-D-fructofuranose  (cytosol)

21. ITP:pyruvate 2-O-phosphotransferase, EC 2.7.1.40
   H+ + Phosphoenolpyruvate + IDP => Pyruvate + ITP  (cytosol)
   Genes: NODE_1_354799_356229

22. ITP:D-fructose-6-phosphate 1-phosphotransferase, EC 2.7.1.11
   ITP + D-fructose-6-phosphate => H+ + IDP + D-fructose-1,6-bisphosphate  (cytosol)

23. ITP:Sedoheptulose 7-phosphate 1-phosphotransferase, EC 2.7.1.11
   ITP + Sedoheptulose7-phosphate => H+ + IDP + Sedoheptulose 1,7-bisphosphate  (cytosol)

24. ITP:D-Tagatose 6-phosphate 1-phosphotransferase, EC 2.7.1.11
   ITP + D-Tagatose 6-phosphate => H+ + IDP + D-Tagatose 1,6-biphosphate  (cytosol)

25. ITP:D-fructose-6-phosphate 1-phosphotransferase, EC 2.7.1.11
   ITP + 6-O-phosphonato-beta-D-fructofuranose => H+ + IDP + 1,6-di-O-phosphonato-beta-D-fructofuranose  (cytosol)

26. dATP:pyruvate 2-O-phosphotransferase, EC 2.7.1.40
   H+ + Phosphoenolpyruvate + dADP => Pyruvate + dATP  (cytosol)
   Genes: NODE_1_354799_356229

27. dGTP:pyruvate 2-O-phosphotransferase, EC 2.7.1.40
   H+ + Phosphoenolpyruvate + dGDP => Pyruvate + dGTP  (cytosol)
   Genes: NODE_1_354799_356229

28. NTP:pyruvate O2-phosphotransferase, EC 2.7.1.40
   H+ + Phosphoenolpyruvate + NDP => Pyruvate + NTP  (cytosol)
   Genes: NODE_1_354799_356229

29. ATP:D-fructose-6-phosphate 1-phosphotransferase, EC 2.7.1.11
   ATP + D-fructose-6-phosphate => H+ + ADP + D-fructose-1,6-bisphosphate  (cytosol)

30. 2-Phospho-D-glycerate 2,3-phosphomutase, EC 5.4.2.11, 3.1.3.13
   2-Phospho-D-glycerate <=> 3-Phosphoglycerate  (cytosol)
   Genes: NODE_2_368801_368109

31. ATP:Sedoheptulose 7-phosphate 1-phosphotransferase, EC 2.7.1.11
   ATP + Sedoheptulose7-phosphate => H+ + ADP + Sedoheptulose 1,7-bisphosphate  (cytosol)

32. ATP:D-tagatose-6-phosphate 1-phosphotransferase, EC 2.7.1.11
   ATP + D-Tagatose 6-phosphate => H+ + ADP + D-Tagatose 1,6-biphosphate  (cytosol)

33. 3-Phospho-D-erythronate hydro-lyase, EC 4.2.1.11
   3-Phospho-D-erythronate <=> H2O + Phosphoenol-4-deoxy-3-tetrulosonate  (cytosol)
   Genes: NODE_1_317238_318521

34. ATP:D-fructose-6-phosphate 1-phosphotransferase, EC 2.7.1.11
   ATP + 6-O-phosphonato-beta-D-fructofuranose => H+ + ADP + 1,6-di-O-phosphonato-beta-D-fructofuranose  (cytosol)

Subsystem: glycolysis IV (plant cytosol)